Cardiolipin Biosynthesis CL(16:0/18:0/20:3(11Z,14Z,17Z)/18:4(6Z,9Z,12Z,15Z)) (SMP0205993)

Organism: Homo sapiens
Category: Metabolite Pathway / Metabolic

Reactions among these elements
1. Dihydroxyacetone phosphate + NADH => Glycerol 3-phosphate + NAD; enzyme: Glycerol-3-phosphate dehydrogenase [NAD(+)], cytoplasmic (GPD1)
2. LysoPA(16:0/0:0) + Stearoyl-CoA => PA(16:0/18:0) + Coenzyme A; enzyme: 1-Acyl-sn-glycerol-3-phosphate acyltransferase epsilon (AGPAT5)
3. Cytidine triphosphate + PA(16:0/18:0) => Pyrophosphate + CDP-DG(16:0/18:0); enzyme: Phosphatidate cytidylyltransferase 2 (CDS2)
4. CDP-DG(16:0/18:0) + Glycerol 3-phosphate => PGP(16:0/18:0) + Cytidine monophosphate; enzyme: CDP-diacylglycerol--glycerol-3-phosphate 3-phosphatidyltransferase, mitochondrial (PGS1)

Proteins
Glycerol-3-phosphate dehydrogenase [NAD(+)], cytoplasmic (GPD1, P21695); 1-Acyl-sn-glycerol-3-phosphate acyltransferase epsilon (AGPAT5, Q9NUQ2); Phosphatidate cytidylyltransferase 2 (CDS2, O95674); CDP-diacylglycerol--glycerol-3-phosphate 3-phosphatidyltransferase, mitochondrial (PGS1, Q32NB8); Phosphatidylglycerophosphatase and protein-tyrosine phosphatase 1 (PTPMT1, Q8WUK0); Cardiolipin synthase (CRLS1, Q9UJA2); Glycerol-3-phosphate acyltransferase

Genes in the diagram
GPAM

Metabolites
CDP-DG(16:0/18:0); Coenzyme A; Cytidine monophosphate; Cytidine triphosphate; Dihydroxyacetone phosphate; Glycerol 3-phosphate; Hydrogen Ion; LysoPA(16:0/0:0); NAD; NADH; PA(16:0/18:0); PG(16:0/16:0); PGP(16:0/18:0); Phosphate; Pyrophosphate; Stearoyl-CoA; Water

Description
Cardiolipin (CL) is an important component of the inner mitochondrial membrane where it constitutes about 20% of the total lipid composition. It is essential for the optimal function of numerous enzymes that are involved in mitochondrial energy metabolism (Wikipedia). Cardiolipin biosynthesis occurs mainly in the mitochondria, but there also exists an alternative synthesis route for CDP-diacylglycerol that takes place in the endoplasmic reticulum. This second route may supplement this pathway. All membrane-localized enzymes are coloured dark green in the image. First, dihydroxyacetone phosphate (or glycerone phosphate) from glycolysis is used by the cytosolic enzyme glycerol-3-phosphate dehydrogenase [NAD(+)] to synthesize sn-glycerol 3-phosphate. Second, the mitochondrial outer membrane enzyme glycerol-3-phosphate acyltransferase esterifies an acyl-group to the sn-1 position of sn-glycerol 3-phosphate to form 1-acyl-sn-glycerol 3-phosphate (lysophosphatidic acid or LPA). Third, the enzyme 1-acyl-sn-glycerol-3-phosphate acyltransferase converts LPA into phosphatidic acid (PA or 1,2-diacyl-sn-glycerol 3-phosphate) by esterifying an acyl-group to the sn-2 position of the glycerol backbone. PA is then transferred to the inner mitochondrial membrane to continue cardiolipin synthesis. Fourth, magnesium-dependent phosphatidate cytidylyltransferase catalyzes the conversion of PA into CDP-diacylglycerol. Fifth, CDP-diacylglycerol--glycerol-3-phosphate 3-phosphatidyltransferase synthesizes phosphatidylglycerophosphate (PGP). Sixth, phosphatidylglycerophosphatase and protein-tyrosine phosphatase dephosphorylates PGP to form phosphatidylglycerol (PG). Last, cardiolipin synthase catalyzes the synthesis of cardiolipin by transferring a phosphatidyl group from a second CDP-diacylglycerol to PG. It requires a divalent metal cation cofactor.

References
PMID 16678169, PMID 21173190, PMID 22409430, PMID 18238778, PMID 16460752, PMID 24549054, PMID 7772607, PMID 14702039, PMID 17974005